Gut microbiome atlas model msp_0207: genome-scale metabolic model of [Roseburia] sp. CAG:380 (metagenomic species pangenome msp_0207)
An automatically built model of a metagenomic species pangenome from the Human Gut Microbiome Atlas. It has no gene rules.

The model has 1661 reactions, 1581 metabolites and 0 genes. Metabolites by compartment: cytosol 1428, boundary 152, extracellularC 1.
The model file names no subsystems; reactions are grouped by the subsystem or pathway that their identifiers have in BiGG, VMH, KEGG or MetaCyc, so a group may be only a fragment of its pathway.

Subsystems (reactions, genes):
- Reactions with no subsystem: 513, 0
- Transport: 163, 0
- Exchange and demand reactions: 142, 0
- Purine metabolism: 66, 0
- Pyrimidine metabolism: 45, 0
- Fatty acid biosynthesis: 37, 0
- Cysteine and methionine metabolism: 32, 0
- Arginine and proline metabolism: 24, 0
- Glycine, serine and threonine metabolism: 24, 0
- Galactose metabolism: 23, 0
- Porphyrin and chlorophyll metabolism: 18, 0
- Nicotinate and nicotinamide metabolism: 18, 0
- Pentose and glucuronate interconversions: 18, 0
- Phenylalanine, tyrosine and tryptophan biosynthesis: 18, 0
- Aminoacyl-tRNA biosynthesis: 18, 0
- Glycolysis / Gluconeogenesis: 17, 0
- Starch and sucrose metabolism: 17, 0
- Glycerophospholipid metabolism: 16, 0
- Amino sugar and nucleotide sugar metabolism: 15, 0
- Pentose phosphate pathway: 15, 0
- Terpenoid backbone biosynthesis: 15, 0
- One carbon pool by folate: 14, 0
- Alanine, aspartate and glutamate metabolism: 13, 0
- Folate biosynthesis: 13, 0
- Fructose and mannose metabolism: 13, 0
- Pantothenate and CoA biosynthesis: 12, 0
- Lysine biosynthesis: 12, 0
- Glycerolipid metabolism: 12, 0
- Valine, leucine and isoleucine biosynthesis: 12, 0
- Benzoate degradation: 11, 0
- Pyruvate metabolism: 11, 0
- Fatty Acid Degradation: 11, 0
- Thiamine metabolism: 11, 0
- Riboflavin metabolism: 10, 0
- Ubiquinone and other terpenoid-quinone biosynthesis: 10, 0
- Histidine metabolism: 10, 0
- Drug metabolism - other enzymes: 10, 0
- Citrate cycle (TCA cycle): 9, 0
- Propanoate metabolism: 9, 0
- Butanoate metabolism: 8, 0
- Peptidoglycan biosynthesis: 8, 0
- Nitrogen metabolism: 7, 0
- Phenylalanine metabolism: 7, 0
- Glyoxylate and dicarboxylate metabolism: 7, 0
- Sulfur metabolism: 7, 0
- Sphingolipid metabolism: 7, 0
- Methane metabolism: 6, 0
- Streptomycin biosynthesis: 6, 0
- Valine, leucine and isoleucine degradation: 6, 0
- Selenocompound metabolism: 6, 0
- Vitamin B6 metabolism: 5, 0
- Glutathione metabolism: 5, 0
- Cyanoamino acid metabolism: 5, 0
- beta-Alanine metabolism: 4, 0
- Phosphonate and phosphinate metabolism: 4, 0
- Aminobenzoate degradation: 4, 0
- Ascorbate and aldarate metabolism: 4, 0
- Primary bile acid biosynthesis: 4, 0
- D-Glutamine and D-glutamate metabolism: 3, 0
- Lysine degradation: 3, 0
- Carbon fixation in photosynthetic organisms: 3, 0
- Biotin metabolism: 3, 0
- Inositol phosphate metabolism: 3, 0
- Lipopolysaccharide biosynthesis: 3, 0
- alpha-Linolenic acid metabolism: 3, 0
- Nitrotoluene degradation: 3, 0
- Taurine and hypotaurine metabolism: 2, 0
- D-Alanine metabolism: 2, 0
- Synthesis and degradation of ketone bodies: 2, 0
- Tyrosine metabolism: 2, 0
- Caprolactam degradation: 2, 0
- Phenylpropanoid biosynthesis: 2, 0
- Styrene degradation: 2, 0
- Butirosin and neomycin biosynthesis: 2, 0
- Naphthalene degradation: 2, 0
- adenosylcobalamin biosynthesis II (aerobic): 2, 0
- Ether lipid metabolism: 2, 0
- Lipoic acid metabolism: 2, 0
- Chloroalkane and chloroalkene degradation: 2, 0
- (aminomethyl)phosphonate degradation: 1, 0
- superoxide radicals degradation: 1, 0
- glucose and glucose-1-phosphate degradation: 1, 0
- superpathway of chorismate metabolism: 1, 0
- S-methyl-5-thio-alpha-D-ribose 1-phosphate degradation II: 1, 0
- Fatty acid elongation: 1, 0
- Toluene degradation: 1, 0
- superpathway of (Kdo)2-lipid A biosynthesis: 1, 0
- succinoglycan biosynthesis: 1, 0
- D-arabinose degradation II: 1, 0
- sedoheptulose bisphosphate bypass: 1, 0
- L-lysine biosynthesis I: 1, 0
- C5-Branched dibasic acid metabolism: 1, 0
- methylglyoxal degradation VI: 1, 0
- Tryptophan metabolism: 1, 0
- superpathway of seleno-compound metabolism: 1, 0
- D-Arginine and D-ornithine metabolism: 1, 0
- lactose degradation II: 1, 0
- poly(ribitol phosphate) wall teichoic acid biosynthesis I (B. subtilis): 1, 0
- acetyl-CoA fermentation to butanoate II: 1, 0
- Xylene degradation: 1, 0
- Biosynthesis of ansamycins: 1, 0
- Metabolism of xenobiotics by cytochrome P450: 1, 0
- superpathway of L-arginine and L-ornithine degradation: 1, 0
- long-chain fatty acid activation: 1, 0
- N-Glycan biosynthesis: 1, 0
- S-adenosyl-L-methionine cycle I: 1, 0
- Glycosphingolipid biosynthesis - ganglio series: 1, 0
- UREA CYCLE: 1, 0
- vancomycin resistance I: 1, 0
- Biosynthesis of unsaturated fatty acids: 1, 0
- heptadecane biosynthesis: 1, 0
- 9-decynoate biosynthesis: 1, 0
- superpathway of fatty acid biosynthesis II (plant): 1, 0
- superpathway of branched chain amino acid biosynthesis: 1, 0
- spermine and spermidine degradation I: 1, 0
- superpathway of phospholipid biosynthesis I (bacteria): 1, 0
- fructoselysine and psicoselysine degradation: 1, 0
- Flavone and flavonol biosynthesis: 1, 0
- sulfide oxidation III (persulfide dioxygenase): 1, 0
- ketogluconate metabolism: 1, 0
- Limonene and pinene degradation: 1, 0
- ATP biosynthesis: 1, 0
- L-leucine degradation I: 1, 0

Biomass reaction Biomass_Bacteria: 54.613 H2O + 59.98 ATP + 0.001787 NAD + 4.5e-05 NADH + 0.000335 NADPH + 0.000112 NADP + 0.000168 CoA + 0.01128 NH3 + 0.000223 FAD + 0.000223 Pyridoxal phosphate + 0.000223 S-Adenosyl-L-methionine + 0.000279 Acetyl-CoA + 0.2557 L-Glutamate + 0.000223 Heme + 0.003008 Mn2+ + 0.5953 Glycine + 0.003008 Zn2+ + 0.4991 L-Alanine + 0.2091 GTP + 0.3334 L-Lysine + 0.2342 L-Aspartate + 0.000223 GSH + 0.00376 Sulfate + 0.2874 L-Arginine + 0.1298 CTP + 0.2557 L-Glutamine + 0.2097 L-Serine + 0.000223 TPP + 0.003008 Cu2+ + 0.1493 L-Methionine + 0.1401 UTP + 0.004512 Ca2+ + 0.05523 L-Tryptophan + 0.18 L-Phenylalanine + 0.134 L-Tyrosine + 3.1e-05 Malonyl-CoA + 9.8e-05 Succinyl-CoA + 0.08899 L-Cysteine + 0.000223 Tetrahydrofolate + 0.004512 Cl- + 0.4378 L-Leucine + 0.02481 dATP + 0.03327 Putrescine + 0.0921 L-Histidine + 0.000223 5-10-Methylenetetrahydrofolate + 0.2148 L-Proline + 0.2342 L-Asparagine + 0.003008 Co2+ + 0.4119 L-Valine + 0.2465 L-Threonine + 0.000223 10-Formyltetrahydrofolate + 0.000223 Chorismate + 0.000223 Riboflavin + 0.02561 dGTP + 0.007519 Mg + 0.006744 Spermidine + 0.2823 L-Isoleucine + 0.000223 5-Methyltetrahydrofolate + 0.02561 dCTP + 0.02481 TTP + 0.000223 Siroheme + 5.5e-05 Bactoprenyl diphosphate + 0.006767 Fe2+ + 0.006767 fe3 + 0.001345 two linked disacharide tripeptide murein units (uncrosslinked, middle of chain) + 0.000605 two disacharide linked murein units, tripeptide crosslinked tetrapeptide (A2pm->D-ala) (middle of chain) + 0.005381 two linked disacharide tetrapeptide murein units (uncrosslinked, middle of chain) + 0.005448 two disacharide linked murein units, tetrapeptide corsslinked tetrapeptide (A2pm->D-ala) (middle of chain) + 0.000673 three disacharide linked murein units (tetrapeptide crosslinked tetrapeptide (A2pm->D-ala) & tetrapeptide corsslinked tetrapeptide (A2pm->D-ala)) (middle of chain) => 59.81 ADP + 58.8062 Phosphate + 0.7498 PPi + 59.81 H+ + Biomass